One subsystem of Path2Models BMID000000142293, a genome-scale metabolic model of Streptococcus pneumoniae gamPNI0373: 1 reaction and 1 gene.
The model assigns no subsystems; reactions are grouped by the KEGG pathway of their KEGG reaction, so a group may be only a fragment of its pathway. Arrows are two-way because the pipeline did not curate directions.

- H2O + dTDP-4-dehydro-6-deoxy-alpha-D-glucose <-> dTDP-alpha-D-glucose in the intracellular. dTDPglucose 4,6-hydro-lyase (EC 4.2.1.46), encoded by HMPREF1038_00412.

Subsystem: Biosynthesis of vancomycin group antibiotics